reduced_model_S35 (LewisLabUCSD/iCHO3K): BUTANOATE METABOLISM
Organism: an organism or community that the file does not name
5 reactions and 10 genes.

1. Butanoyl-CoA:oxygen 2-oxidoreductase (ACOAD1fm), EC 1.3.3.6, 1.3.8.1, 1.3.8.7
   FAD + butanoyl-coa -> FADH2 + crotonoyl-coa  (mitochondrion)
   Genes: Acads or Acadm or Acadsb or Acad11 or Acad9

2. 3-hydroxybutyryl-CoA dehydratase, mitochondrial (3HBCDm), EC 4.2.1.55
   h2o + crotonoyl-coa <-> (r)-3-hydroxybutanoyl-coa(4-)  (mitochondrion)
   Genes: Echdc2

3. (R)-3-Hydroxybutanoate:NAD+ oxidoreductase (BDHm), EC 1.1.1.30
   NAD+ + (r)-3-hydroxybutanoate <-> H+ + NADH + acetoacetate  (mitochondrion)
   Genes: Bdh1 or Bdh1

4. 2-Hydroxyglutarate:(acceptor) 2-oxidoreductase (HGDm), EC 1.1.99.2
   FAD + 2-hydroxyglutarate -> 2-oxoglutarate + FADH2  (mitochondrion)
   Genes: L2hgdh or D2hgdh

5. HMR_0719
   H+ + NADH + 2-oxoglutarate -> NAD+ + 2-hydroxyglutarate  (cytosol)
   Genes: Phgdh

Genes: Acads, Acadm, Acadsb, Acad11, Acad9, Echdc2, Bdh1, L2hgdh, D2hgdh, Phgdh